863372.38 (emmamglass/ProbioticsAndWomensHealth): Limonene and pinene degradation
Organism: Herbaspirillum huttiense
9 reactions and 17 genes.
The model file names no subsystems; reactions are grouped by the subsystem or pathway that their identifiers have in BiGG, VMH, KEGG or MetaCyc, so a group may be only a fragment of its pathway.
Gene identifiers with a prefix, such as lmoi:VV02_16325, appear to be sequence matches in KEGG and can belong to other species.

- (4S,7R)-4-Isopropenyl-7-methyl-2-oxo-oxepanone + H2O => (3S)-6-Hydroxy-3-isopropenyl-heptanoate + H+ in the cytosol. 4-isopropenyl-7-methyloxepan-2-one lactonohydrolase (EC 3.1.1.83), encoded by lmoi:VV02_16325 or lmoi:VV02_08280 or kphy:AOZ06_24390 or tbh:Tbon_06875 or pmob:HG718_09215.
- Perillyl alcohol + NAD <=> Perillaldehyde + NADH + H+ in the cytosol. Perillyl-alcohol:NAD+ oxidoreductase (EC 1.1.1.144), encoded by ag:AAC25032.
- H2O + NAD + Perillaldehyde <=> Perillic acid + NADH + 2 H+ in the cytosol. Aldehyde:NAD+ oxidoreductase (EC 1.2.1.3), encoded by hhf:E2K99_11820 or hhf:E2K99_04265 or hhf:E2K99_05460 or bxe:Bxe_A0172 or rop:ROP_pROB01-04030 or hhf:E2K99_04750 or sld:T261_0279.
- (+)-Limonene + NADPH + O2 + H+ => Limonene oxide + H2O + NADP in the cytosol. limonene,NADPH:oxygen oxidoreductase (EC 1.14.13.107), encoded by mthn:4412656_02907.
- NADH + O2 + H+ + Limonene => (4S)-Limonene-1,2-epoxide + H2O + NAD in the cytosol. (S)-limonene,NADH:oxygen oxidoreductase (EC 1.14.13.107), encoded by mthn:4412656_02907.
- NADH + O2 + H+ + (+)-Limonene => H2O + NAD + Limonene oxide in the cytosol. Limonene 1,2-Monooxygenase (EC 1.14.13.107), encoded by mthn:4412656_02907.
- NADPH + O2 + H+ + Limonene => H2O + NADP + (4S)-Limonene-1,2-epoxide in the cytosol. (S)-limonene,NADPH:oxygen oxidoreductase (EC 1.14.13.107), encoded by mthn:4412656_02907.
- cis-2-Methyl-5-isopropylhexa-2,5-dienoyl-CoA + H2O <=> 3-Hydroxy-2,6-dimethyl-5-methylene-heptanoyl-CoA in the cytosol. cis-2-Methyl-5-isopropylhexa-2,5-dienoyl-CoA hydro-lyase (EC 4.2.1.17), encoded by sur:STAUR_4320 or hhf:E2K99_19955 or ngv:CDO52_07320.
- trans-2-Methyl-5-isopropylhexa-2,5-dienoyl-CoA + H2O <=> 3-Hydroxy-2,6-dimethyl-5-methylene-heptanoyl-CoA in the cytosol. trans-2-Methyl-5-isopropylhexa-2,5-dienoyl-CoA hydro-lyase (EC 4.2.1.17), encoded by sur:STAUR_4320 or hhf:E2K99_19955 or ngv:CDO52_07320.